Pathway: Nucleotide metabolism - Nodularia spumigena
KEGG pathway nsp01232
Organism: Nodularia spumigena (Prokaryotes > Bacteria > Cyanobacteriota > Nodularia)
Projected from a reference pathway through KEGG orthologs, so not all of it need apply to this organism.
Class: Pathway map

[Adenine ribonucleotide degradation, AMP => Urate (module M00958, partly present)]
1. AMP => IMP. Reaction R00181. No gene is listed for this step.
2. IMP => Inosine. IMP + H2O <=> Inosine + Orthophosphate (R01126, EC 3.1.3.5). Catalysed by 5'/3'-nucleotidase: surE (BMF81_00334), surE_2 (BMF81_04574); 2',3'-cyclic-nucleotide 2'-phosphodiesterase / 3'-nucleotidase / 5'-nucleotidase: yfkN (BMF81_00431).
3. From the substrate of step 1: AMP => Adenosine. AMP + H2O <=> Adenosine + Orthophosphate (R00183, EC 3.1.3.5). Catalysed by 5'/3'-nucleotidase: surE, surE_2; 2',3'-cyclic-nucleotide 2'-phosphodiesterase / 3'-nucleotidase / 5'-nucleotidase: yfkN.
4. Adenosine => Inosine. Adenosine + H2O <=> Inosine + Ammonia (R01560, EC 3.5.4.4). Catalysed by purine-nucleoside/S-methyl-5'-thioadenosine phosphorylase / adenosine deaminase: yfiH (BMF81_02300).
5. Inosine <=> Hypoxanthine. Inosine + Orthophosphate <=> Hypoxanthine + alpha-D-Ribose 1-phosphate (R01863, EC 2.4.2.1). Catalysed by purine-nucleoside/S-methyl-5'-thioadenosine phosphorylase / adenosine deaminase: yfiH.
6. Hypoxanthine => Xanthine. Reaction R01768 or R01769. No gene is listed for this step.
7. Xanthine => Urate. Reaction R02103 or R02107. No gene is listed for this step.

[Adenine ribonucleotide biosynthesis, IMP => ADP,ATP (module M00049, partly present)]
1. IMP => N6-(1,2-Dicarboxyethyl)-AMP. GTP + IMP + L-Aspartate <=> GDP + Orthophosphate + N6-(1,2-Dicarboxyethyl)-AMP (R01135, EC 6.3.4.4). Catalysed by adenylosuccinate synthase: purA (BMF81_01635).
2. N6-(1,2-Dicarboxyethyl)-AMP => AMP. N6-(1,2-Dicarboxyethyl)-AMP <=> Fumarate + AMP (R01083, EC 4.3.2.2). Catalysed by adenylosuccinate lyase: purB (BMF81_00257).
3. AMP <=> ADP. ATP + AMP <=> 2 ADP (R00127, EC 2.7.4.3). Catalysed by adenylate kinase: adk (BMF81_01556).
4. ADP <=> ATP. Reaction R00331. No gene is listed for this step.

[Pyrimidine ribonucleotide biosynthesis, UMP => UDP/UTP,CDP/CTP (module M00052, partly present)]
1. UMP <=> UDP. ATP + UMP <=> ADP + UDP (R00158, EC 2.7.4.22). Catalysed by uridylate kinase: pyrH (BMF81_01333).
2. UDP <=> UTP. Reaction R00156. No gene is listed for this step.
3. UTP => CTP. ATP + UTP + Ammonia <=> ADP + Orthophosphate + CTP (R00571, EC 6.3.4.2). Catalysed by CTP synthase: pyrG (BMF81_01953). Alternatively: ATP + UTP + L-Glutamine + H2O <=> ADP + Orthophosphate + CTP + L-Glutamate (R00573, EC 6.3.4.2). Catalysed by CTP synthase: pyrG.
4. CTP <=> CDP. Reaction R00570. No gene is listed for this step.

[Guanine ribonucleotide degradation, GMP => Urate (module M00959, partly present)]
1. GMP => Guanosine. GMP + H2O <=> Guanosine + Orthophosphate (R01227, EC 3.1.3.5). Catalysed by 5'/3'-nucleotidase: surE, surE_2; 2',3'-cyclic-nucleotide 2'-phosphodiesterase / 3'-nucleotidase / 5'-nucleotidase: yfkN.
2. Guanosine <=> Guanine. Guanosine + Orthophosphate <=> Guanine + alpha-D-Ribose 1-phosphate (R02147, EC 2.4.2.1). Catalysed by purine-nucleoside/S-methyl-5'-thioadenosine phosphorylase / adenosine deaminase: yfiH.
3. Guanine => Xanthine. Reaction R01676. No gene is listed for this step.
4. Xanthine => Urate. Reaction R02103 or R02107. No gene is listed for this step.

[Further reactions]
- dUMP => dTMP. 5,10-Methylenetetrahydrofolate + dUMP + NADPH + H+ <=> Tetrahydrofolate + dTMP + NADP+ (R06613, EC 2.1.1.148). Catalysed by thymidylate synthase (FAD): thyX (BMF81_03996).
- GMP <=> GDP. ATP + GMP <=> ADP + GDP (R00332, EC 2.7.4.8). Catalysed by guanylate kinase: gmk (BMF81_03882).
- dGMP => Deoxyguanosine. dGMP + H2O <=> Deoxyguanosine + Orthophosphate (R01968, EC 3.1.3.5). Catalysed by 5'/3'-nucleotidase: surE, surE_2; 2',3'-cyclic-nucleotide 2'-phosphodiesterase / 3'-nucleotidase / 5'-nucleotidase: yfkN.
- dGMP <=> dGDP. ATP + dGMP <=> ADP + dGDP (R02090, EC 2.7.4.8). Catalysed by guanylate kinase: gmk.
- Uracil => UMP. UMP + Diphosphate <=> Uracil + 5-Phospho-alpha-D-ribose 1-diphosphate (R00966, EC 2.4.2.9). Catalysed by pyrimidine operon attenuation protein / uracil phosphoribosyltransferase: pyrR (BMF81_03447).
- UMP => Uridine. UMP + H2O <=> Uridine + Orthophosphate (R00963, EC 3.1.3.5). Catalysed by 5'/3'-nucleotidase: surE, surE_2; 2',3'-cyclic-nucleotide 2'-phosphodiesterase / 3'-nucleotidase / 5'-nucleotidase: yfkN.
- CMP => Cytidine. CMP + H2O <=> Cytidine + Orthophosphate (R00511, EC 3.1.3.5). Catalysed by 5'/3'-nucleotidase: surE, surE_2; 2',3'-cyclic-nucleotide 2'-phosphodiesterase / 3'-nucleotidase / 5'-nucleotidase: yfkN.
- dUMP => Deoxyuridine. dUMP + H2O <=> Deoxyuridine + Orthophosphate (R02102, EC 3.1.3.5). Catalysed by 5'/3'-nucleotidase: surE, surE_2; 2',3'-cyclic-nucleotide 2'-phosphodiesterase / 3'-nucleotidase / 5'-nucleotidase: yfkN.
- dCMP => Deoxycytidine. dCMP + H2O <=> Deoxycytidine + Orthophosphate (R01664, EC 3.1.3.5). Catalysed by 5'/3'-nucleotidase: surE, surE_2; 2',3'-cyclic-nucleotide 2'-phosphodiesterase / 3'-nucleotidase / 5'-nucleotidase: yfkN.
- dTMP => Thymidine. dTMP + H2O <=> Thymidine + Orthophosphate (R01569, EC 3.1.3.5). Catalysed by 5'/3'-nucleotidase: surE, surE_2; 2',3'-cyclic-nucleotide 2'-phosphodiesterase / 3'-nucleotidase / 5'-nucleotidase: yfkN.
- Adenosine <=> Adenine. Adenosine + Orthophosphate <=> Adenine + alpha-D-Ribose 1-phosphate (R01561, EC 2.4.2.1). Catalysed by purine-nucleoside/S-methyl-5'-thioadenosine phosphorylase / adenosine deaminase: yfiH.
- Xanthosine 5'-phosphate => Xanthosine. Xanthosine 5'-phosphate + H2O <=> Xanthosine + Orthophosphate (R02719, EC 3.1.3.5). Catalysed by 5'/3'-nucleotidase: surE, surE_2; 2',3'-cyclic-nucleotide 2'-phosphodiesterase / 3'-nucleotidase / 5'-nucleotidase: yfkN.
- XTP => Xanthosine 5'-phosphate. XTP + H2O <=> Xanthosine 5'-phosphate + Diphosphate (R02720, EC 3.6.1.66). Catalysed by XTP/dITP diphosphohydrolase: rdgB (BMF81_02601).
- dITP => 2'-Deoxyinosine 5'-phosphate. dITP + H2O <=> 2'-Deoxyinosine 5'-phosphate + Diphosphate (R03531, EC 3.6.1.66). Catalysed by XTP/dITP diphosphohydrolase: rdgB.
- 2'-Deoxyinosine 5'-phosphate => Deoxyinosine. 2'-Deoxyinosine 5'-phosphate + H2O <=> Deoxyinosine + Orthophosphate (R12958, EC 3.1.3.5). Catalysed by 5'/3'-nucleotidase: surE, surE_2; 2',3'-cyclic-nucleotide 2'-phosphodiesterase / 3'-nucleotidase / 5'-nucleotidase: yfkN.
- dAMP <=> dADP. ATP + dAMP <=> ADP + dADP (R01547, EC 2.7.4.3). Catalysed by adenylate kinase: adk.
- dAMP => Deoxyadenosine. dAMP + H2O <=> Deoxyadenosine + Orthophosphate (R02088, EC 3.1.3.5). Catalysed by 5'/3'-nucleotidase: surE, surE_2; 2',3'-cyclic-nucleotide 2'-phosphodiesterase / 3'-nucleotidase / 5'-nucleotidase: yfkN.
